Organism: Mus musculus
Category: Metabolic

Reactions
1. NADH + Dihydroxyacetone phosphate + Hydrogen Ion => NAD + Glycerol 3-phosphate; enzyme: Glycerol-3-phosphate dehydrogenase [NAD(+)], cytoplasmic (Gpd1)
2. Tetradecanoyl-CoA + Glycerol 3-phosphate => Coenzyme A + LPA(14:0/0:0); enzyme: Glycerol-3-phosphate acyltransferase 1, mitochondrial (Gpam)
3. Transport: LPA(14:0/0:0) [Mitochondrial Outer Membrane] => LPA(14:0/0:0) [Endoplasmic Reticulum Membrane]
4. LPA(14:0/0:0) + Stearidonoyl-CoA => Coenzyme A + PA(14:0/18:4(6Z,9Z,12Z,15Z)); enzyme: 1-acyl-sn-glycerol-3-phosphate acyltransferase beta (Agpat2)
5. PA(14:0/18:4(6Z,9Z,12Z,15Z)) + Water => Phosphate + DG(14:0/18:4(6Z,9Z,12Z,15Z)/0:0); enzyme: Phosphatidate phosphatase LPIN1 (Lpin1)
6. Docosanoyl-CoA + DG(14:0/18:4(6Z,9Z,12Z,15Z)/0:0) => Coenzyme A + TG(14:0/18:4(6Z,9Z,12Z,15Z)/22:0); enzyme: Diacylglycerol O-acyltransferase 1 (Dgat1)

Linked pathways
Glycolysis via Dihydroxyacetone phosphate

Proteins
Diacylglycerol O-acyltransferase 1 (Dgat1, Q9Z2A7); Glycerol-3-phosphate acyltransferase 1, mitochondrial (Gpam, Q61586); Phosphatidate phosphatase LPIN1 (Lpin1, Q91ZP3); 1-acyl-sn-glycerol-3-phosphate acyltransferase beta (Agpat2, Q8K3K7); Glycerol-3-phosphate dehydrogenase [NAD(+)], cytoplasmic (Gpd1, P13707)

Metabolites
Coenzyme A; DG(14:0/18:4(6Z,9Z,12Z,15Z)/0:0); Dihydroxyacetone phosphate; Docosanoyl-CoA; Glycerol 3-phosphate; Hydrogen Ion; LPA(14:0/0:0); NAD; NADH; PA(14:0/18:4(6Z,9Z,12Z,15Z)); Phosphate; Stearidonoyl-CoA; TG(14:0/18:4(6Z,9Z,12Z,15Z)/22:0); Tetradecanoyl-CoA; Water

Description
A triglyceride (TG, triacylglycerol, TAG, or triacylglyceride) is an ester derived from glycerol and three fatty acids. Triglycerides are the main constituents of body fat in humans and other animals, as well as vegetable fat. They are also present in the blood to enable the bidirectional transference of adipose fat and blood glucose from the liver, and are a major component of human skin oils (Wikipedia). De novo biosynthesis of triglycerides is also known as the phosphatidic acid pathway, and it is mainly associated with the liver and adipose tissue. All membrane-localized enzymes are coloured dark green in the image. First, dihydroxyacetone phosphate (or glycerone phosphate) from glycolysis is used by the cytosolic enzyme glycerol-3-phosphate dehydrogenase [NAD(+)] to synthesize sn-glycerol 3-phosphate. Second, the mitochondrial outer membrane enzyme glycerol-3-phosphate acyltransferase esterifies an acyl-group to the sn-1 position of sn-glycerol 3-phosphate to form 1-acyl-sn-glycerol 3-phosphate (lysophosphatidic acid or LPA). The next three steps are localized to the endoplasmic reticulum membrane. The enzyme 1-acyl-sn-glycerol-3-phosphate acyltransferase converts LPA into phosphatidic acid (1,2-diacyl-sn-glycerol 3-phosphate) by esterifying an acyl-group to the sn-2 position of the glycerol backbone. Next, magnesium-dependent phosphatidate phosphatase catalyzes the conversion of phosphatidic acid into diacylglycerol. Last, the enzyme diacylglycerol O-acyltransferase synthesizes triacylglycerol from diacylglycerol and a fatty acyl-CoA.

Pathway: De Novo Triacylglycerol Biosynthesis TG(14:0/18:4(6Z,9Z,12Z,15Z)/22:0) (SMP0064174, PW065184)